Pathway: Biosynthesis of amino acids - Serratia marcescens subsp. marcescens Db11
KEGG pathway smac01230
Organism: Serratia marcescens subsp. marcescens Db11 (Prokaryotes > Bacteria > Enterobacteria > Serratia)
Genes are placed on KEGG's reference pathway by orthology. The organism may not use every step.
Class: Pathway map

Valine/isoleucine biosynthesis, pyruvate => valine / 2-oxobutanoate => isoleucine (module M00019, complete in this genome):
(1) Pyruvate => (S)-2-Acetolactate. (S)-2-Acetolactate + CO2 <=> 2 Pyruvate (R00226, EC 2.2.1.6). Catalysed by acetolactate synthase I/II/III large subunit: ilvB (SMDB11_0046), ilvI (SMDB11_0061), budB (SMDB11_2829), SMDB11_3363, ilvG (SMDB11_3985); acetolactate synthase I/III small subunit: ilvN (SMDB11_0045), ilvH (SMDB11_0062); acetolactate synthase II small subunit: ilvM (SMDB11_3984).
(2) (S)-2-Acetolactate <=> 3-Hydroxy-3-methyl-2-oxobutanoic acid (R05071, EC 1.1.1.86). Catalysed by ketol-acid reductoisomerase: ilvC (SMDB11_3976).
(3) 3-Hydroxy-3-methyl-2-oxobutanoic acid => (R)-2,3-Dihydroxy-3-methylbutanoate. (R)-2,3-Dihydroxy-3-methylbutanoate + NADP+ <=> 3-Hydroxy-3-methyl-2-oxobutanoic acid + NADPH + H+ (R04440, EC 1.1.1.86). Catalysed by ketol-acid reductoisomerase: ilvC.
  Alternative to steps 2-3: (S)-2-Acetolactate => (R)-2,3-Dihydroxy-3-methylbutanoate. (R)-2,3-Dihydroxy-3-methylbutanoate + NADP+ <=> (S)-2-Acetolactate + NADPH + H+ (R04439, EC 1.1.1.86). Catalysed by ketol-acid reductoisomerase: ilvC.
(4) (R)-2,3-Dihydroxy-3-methylbutanoate => 3-Methyl-2-oxobutanoic acid. (R)-2,3-Dihydroxy-3-methylbutanoate <=> 3-Methyl-2-oxobutanoic acid + H2O (R04441, EC 4.2.1.9). Catalysed by dihydroxy-acid dehydratase: ilvD (SMDB11_3982).
(5) 3-Methyl-2-oxobutanoic acid <=> L-Valine. L-Valine + 2-Oxoglutarate <=> 3-Methyl-2-oxobutanoic acid + L-Glutamate (R01214, EC 2.6.1.42). Catalysed by branched-chain amino acid aminotransferase: ilvE (SMDB11_3983).
(6) New starting compound: 2-Oxobutanoate => (S)-2-Aceto-2-hydroxybutanoate. Pyruvate + 2-Oxobutanoate <=> (S)-2-Aceto-2-hydroxybutanoate + CO2 (R08648, EC 2.2.1.6). Catalysed by acetolactate synthase I/II/III large subunit: ilvB, ilvI, budB, SMDB11_3363, ilvG; acetolactate synthase I/III small subunit: ilvN, ilvH; acetolactate synthase II small subunit: ilvM.
(7) (S)-2-Aceto-2-hydroxybutanoate <=> (R)-3-Hydroxy-3-methyl-2-oxopentanoate (R05069, EC 1.1.1.86). Catalysed by ketol-acid reductoisomerase: ilvC.
(8) (R)-3-Hydroxy-3-methyl-2-oxopentanoate => (R)-2,3-Dihydroxy-3-methylpentanoate. (R)-2,3-Dihydroxy-3-methylpentanoate + NADP+ <=> (R)-3-Hydroxy-3-methyl-2-oxopentanoate + NADPH + H+ (R05068, EC 1.1.1.86). Catalysed by ketol-acid reductoisomerase: ilvC.
(9) (R)-2,3-Dihydroxy-3-methylpentanoate => (S)-3-Methyl-2-oxopentanoic acid. (R)-2,3-Dihydroxy-3-methylpentanoate <=> (S)-3-Methyl-2-oxopentanoic acid + H2O (R05070, EC 4.2.1.9). Catalysed by dihydroxy-acid dehydratase: ilvD.
(10) (S)-3-Methyl-2-oxopentanoic acid <=> L-Isoleucine. L-Isoleucine + 2-Oxoglutarate <=> (S)-3-Methyl-2-oxopentanoic acid + L-Glutamate (R02199, EC 2.6.1.42). Catalysed by branched-chain amino acid aminotransferase: ilvE.

Lysine biosynthesis, succinyl-DAP pathway, aspartate => lysine (module M00016, complete in this genome):
(1) L-Aspartate => 4-Phospho-L-aspartate. ATP + L-Aspartate <=> ADP + 4-Phospho-L-aspartate (R00480, EC 2.7.2.4). Catalysed by aspartate kinase: lysC (SMDB11_3734); bifunctional aspartokinase / homoserine dehydrogenase 1: thrA (SMDB11_0001); bifunctional aspartokinase / homoserine dehydrogenase 2: metL (SMDB11_4009).
(2) 4-Phospho-L-aspartate => L-Aspartate 4-semialdehyde. L-Aspartate 4-semialdehyde + Orthophosphate + NADP+ <=> 4-Phospho-L-aspartate + NADPH + H+ (R02291, EC 1.2.1.11). Catalysed by aspartate-semialdehyde dehydrogenase: asd (SMDB11_3892).
(3) L-Aspartate 4-semialdehyde => (2S,4S)-4-Hydroxy-2,3,4,5-tetrahydrodipicolinate. L-Aspartate 4-semialdehyde + Pyruvate <=> (2S,4S)-4-Hydroxy-2,3,4,5-tetrahydrodipicolinate + H2O (R10147, EC 4.3.3.7). Catalysed by 4-hydroxy-tetrahydrodipicolinate synthase: SMDB11_1496, dapA (SMDB11_2904).
(4) (2S,4S)-4-Hydroxy-2,3,4,5-tetrahydrodipicolinate => 2,3,4,5-Tetrahydrodipicolinate. 2,3,4,5-Tetrahydrodipicolinate + NAD+ + H2O <=> (2S,4S)-4-Hydroxy-2,3,4,5-tetrahydrodipicolinate + NADH + H+ (R04198, EC 1.17.1.8). Catalysed by 4-hydroxy-tetrahydrodipicolinate reductase: dapB (SMDB11_0024). Alternatively: 2,3,4,5-Tetrahydrodipicolinate + NADP+ + H2O <=> (2S,4S)-4-Hydroxy-2,3,4,5-tetrahydrodipicolinate + NADPH + H+ (R04199, EC 1.17.1.8). Catalysed by 4-hydroxy-tetrahydrodipicolinate reductase: dapB.
(5) 2,3,4,5-Tetrahydrodipicolinate => N-Succinyl-2-L-amino-6-oxoheptanedioate. Succinyl-CoA + 2,3,4,5-Tetrahydrodipicolinate + H2O <=> CoA + N-Succinyl-2-L-amino-6-oxoheptanedioate (R04365, EC 2.3.1.117). Catalysed by 2,3,4,5-tetrahydropyridine-2,6-dicarboxylate N-succinyltransferase: dapD (SMDB11_3181).
(6) N-Succinyl-2-L-amino-6-oxoheptanedioate => N-Succinyl-LL-2,6-diaminoheptanedioate. N-Succinyl-LL-2,6-diaminoheptanedioate + 2-Oxoglutarate <=> N-Succinyl-2-L-amino-6-oxoheptanedioate + L-Glutamate (R04475, EC 2.6.1.17). Catalysed by acetylornithine/N-succinyldiaminopimelate aminotransferase: argD (SMDB11_3830).
(7) N-Succinyl-LL-2,6-diaminoheptanedioate => LL-2,6-Diaminoheptanedioate. N-Succinyl-LL-2,6-diaminoheptanedioate + H2O <=> Succinate + LL-2,6-Diaminoheptanedioate (R02734, EC 3.5.1.18). Catalysed by succinyl-diaminopimelate desuccinylase: dapE (SMDB11_2897).
(8) LL-2,6-Diaminoheptanedioate <=> meso-2,6-Diaminoheptanedioate (R02735, EC 5.1.1.7). Catalysed by diaminopimelate epimerase: SMDB11_0657, dapF (SMDB11_4286).
(9) meso-2,6-Diaminoheptanedioate => L-Lysine. meso-2,6-Diaminoheptanedioate <=> L-Lysine + CO2 (R00451, EC 4.1.1.20). Catalysed by diaminopimelate decarboxylase: lysA (SMDB11_3230).

Methionine biosynthesis, aspartate => homoserine => methionine (module M00017, complete in this genome):
(1) L-Aspartate => 4-Phospho-L-aspartate. Reaction R00480 (lysC, thrA, metL), as in step 1 of module M00016.
(2) 4-Phospho-L-aspartate => L-Aspartate 4-semialdehyde. Reaction R02291 (asd), as in step 2 of module M00016.
(3) L-Aspartate 4-semialdehyde => L-Homoserine. L-Homoserine + NAD+ <=> L-Aspartate 4-semialdehyde + NADH + H+ (R01773, EC 1.1.1.3). Catalysed by bifunctional aspartokinase / homoserine dehydrogenase 1: thrA; bifunctional aspartokinase / homoserine dehydrogenase 2: metL. Alternatively: L-Homoserine + NADP+ <=> L-Aspartate 4-semialdehyde + NADPH + H+ (R01775, EC 1.1.1.3). Catalysed by bifunctional aspartokinase / homoserine dehydrogenase 1: thrA; bifunctional aspartokinase / homoserine dehydrogenase 2: metL.
(4) L-Homoserine => O-Succinyl-L-homoserine. Succinyl-CoA + L-Homoserine <=> CoA + O-Succinyl-L-homoserine (R01777, EC 2.3.1.46). Catalysed by homoserine O-succinyltransferase/O-acetyltransferase: metA (SMDB11_3754).
(5) O-Succinyl-L-homoserine => L-Cystathionine. O-Succinyl-L-homoserine + L-Cysteine <=> L-Cystathionine + Succinate (R03260, EC 2.5.1.48). Catalysed by cystathionine gamma-synthase: metB (SMDB11_4010).
(6) From the product of step 3: L-Homoserine => O-Phospho-L-homoserine. ATP + L-Homoserine <=> ADP + O-Phospho-L-homoserine (R01771, EC 2.7.1.39). Catalysed by homoserine kinase: thrB (SMDB11_0002).
(7) O-Phospho-L-homoserine => L-Cystathionine. Reaction R13363. No gene is listed for this step.
(8) L-Cystathionine => L-Homocysteine. L-Cystathionine + H2O <=> L-Homocysteine + Ammonia + Pyruvate (R01286, EC 4.4.1.13). Catalysed by cysteine-S-conjugate beta-lyase: metC (SMDB11_3481); cysteine-S-conjugate beta-lyase: malY (SMDB11_1526), SMDB11_2061, SMDB11_3810.
(9) L-Homocysteine => L-Methionine. 5-Methyltetrahydrofolate + L-Homocysteine <=> Tetrahydrofolate + L-Methionine (R00946, EC 2.1.1.13). Catalysed by 5-methyltetrahydrofolate--homocysteine methyltransferase: metH (SMDB11_3745). Alternatively: 5-Methyltetrahydropteroyltri-L-glutamate + L-Homocysteine <=> Tetrahydropteroyltri-L-glutamate + L-Methionine (R04405, EC 2.1.1.14). Catalysed by 5-methyltetrahydropteroyltriglutamate--homocysteine methyltransferase: SMDB11_3341, metE (SMDB11_4339).

Histidine biosynthesis, PRPP => histidine (module M00026, complete in this genome):
(1) 5-Phospho-alpha-D-ribose 1-diphosphate => 1-(5-Phospho-D-ribosyl)-ATP. 1-(5-Phospho-D-ribosyl)-ATP + Diphosphate <=> ATP + 5-Phospho-alpha-D-ribose 1-diphosphate (R01071, EC 2.4.2.17). Catalysed by ATP phosphoribosyltransferase: hisG (SMDB11_0887).
(2) 1-(5-Phospho-D-ribosyl)-ATP => Phosphoribosyl-AMP. 1-(5-Phospho-D-ribosyl)-ATP + H2O <=> Phosphoribosyl-AMP + Diphosphate (R04035, EC 3.6.1.31). Catalysed by phosphoribosyl-AMP cyclohydrolase / phosphoribosyl-ATP pyrophosphohydrolase: hisI (SMDB11_0880).
(3) Phosphoribosyl-AMP => 5-(5-Phospho-D-ribosylaminoformimino)-1-(5-phosphoribosyl)-imidazole-4-carboxamide. Phosphoribosyl-AMP + H2O <=> 5-(5-Phospho-D-ribosylaminoformimino)-1-(5-phosphoribosyl)-imidazole-4-carboxamide (R04037, EC 3.5.4.19). Catalysed by phosphoribosyl-AMP cyclohydrolase / phosphoribosyl-ATP pyrophosphohydrolase: hisI.
(4) 5-(5-Phospho-D-ribosylaminoformimino)-1-(5-phosphoribosyl)-imidazole-4-carboxamide <=> N-(5'-Phospho-D-1'-ribulosylformimino)-5-amino-1-(5''-phospho-D-ribosyl)-4-imidazolecarboxamide (R04640, EC 5.3.1.16). Catalysed by phosphoribosylformimino-5-aminoimidazole carboxamide ribotide isomerase: hisA (SMDB11_0882).
(5) N-(5'-Phospho-D-1'-ribulosylformimino)-5-amino-1-(5''-phospho-D-ribosyl)-4-imidazolecarboxamide => D-erythro-1-(Imidazol-4-yl)glycerol 3-phosphate. N-(5'-Phospho-D-1'-ribulosylformimino)-5-amino-1-(5''-phospho-D-ribosyl)-4-imidazolecarboxamide + L-Glutamine <=> D-erythro-1-(Imidazol-4-yl)glycerol 3-phosphate + 1-(5'-Phosphoribosyl)-5-amino-4-imidazolecarboxamide + L-Glutamate (R04558, EC 4.3.2.10). Catalysed by imidazole glycerol-phosphate synthase subunit HisF: hisF (SMDB11_0881); imidazole glycerol-phosphate synthase subunit HisH: hisH (SMDB11_0883).
(6) D-erythro-1-(Imidazol-4-yl)glycerol 3-phosphate => 3-(Imidazol-4-yl)-2-oxopropyl phosphate. D-erythro-1-(Imidazol-4-yl)glycerol 3-phosphate <=> 3-(Imidazol-4-yl)-2-oxopropyl phosphate + H2O (R03457, EC 4.2.1.19). Catalysed by imidazoleglycerol-phosphate dehydratase / histidinol-phosphatase: hisB (SMDB11_0884).
(7) 3-(Imidazol-4-yl)-2-oxopropyl phosphate => L-Histidinol phosphate. L-Histidinol phosphate + 2-Oxoglutarate <=> 3-(Imidazol-4-yl)-2-oxopropyl phosphate + L-Glutamate (R03243, EC 2.6.1.9). Catalysed by histidinol-phosphate aminotransferase: hisC (SMDB11_0885).
(8) L-Histidinol phosphate => L-Histidinol. L-Histidinol phosphate + H2O <=> L-Histidinol + Orthophosphate (R03013, EC 3.1.3.15). Catalysed by imidazoleglycerol-phosphate dehydratase / histidinol-phosphatase: hisB.
(9) L-Histidinol => L-Histidinal. L-Histidinol + NAD+ <=> L-Histidinal + NADH + H+ (R03012, EC 1.1.1.23). Catalysed by histidinol dehydrogenase: hisD (SMDB11_0886).
(10) L-Histidinal => L-Histidine. L-Histidinal + H2O + NAD+ <=> L-Histidine + NADH + H+ (R01163, EC 1.1.1.23). Catalysed by histidinol dehydrogenase: hisD.

Shikimate pathway, phosphoenolpyruvate + erythrose-4P => chorismate (module M00022, complete in this genome):
(1) Phosphoenolpyruvate + D-Erythrose 4-phosphate => 2-Dehydro-3-deoxy-D-arabino-heptonate 7-phosphate. Phosphoenolpyruvate + D-Erythrose 4-phosphate + H2O <=> 2-Dehydro-3-deoxy-D-arabino-heptonate 7-phosphate + Orthophosphate (R01826, EC 2.5.1.54). Catalysed by 3-deoxy-7-phosphoheptulonate synthase: aroF (SMDB11_0179), aroG (SMDB11_0532), aroH (SMDB11_1446).
(2) 2-Dehydro-3-deoxy-D-arabino-heptonate 7-phosphate => 3-Dehydroquinate. 2-Dehydro-3-deoxy-D-arabino-heptonate 7-phosphate <=> 3-Dehydroquinate + Orthophosphate (R03083, EC 4.2.3.4). Catalysed by 3-dehydroquinate synthase: aroB (SMDB11_3850).
(3) 3-Dehydroquinate => 3-Dehydroshikimate. 3-Dehydroquinate <=> 3-Dehydroshikimate + H2O (R03084, EC 4.2.1.10). Catalysed by 3-dehydroquinate dehydratase II: SMDB11_3667.
(4) 3-Dehydroshikimate => Shikimate. Shikimate + NADP+ <=> 3-Dehydroshikimate + NADPH + H+ (R02413, EC 1.1.1.25). Catalysed by shikimate dehydrogenase: aroE (SMDB11_3756).
(5) Shikimate => Shikimate 3-phosphate. ATP + Shikimate <=> ADP + Shikimate 3-phosphate (R02412, EC 2.7.1.71). Catalysed by shikimate kinase: aroL (SMDB11_0278), aroK (SMDB11_3851).
(6) Shikimate 3-phosphate => 5-O-(1-Carboxyvinyl)-3-phosphoshikimate. Phosphoenolpyruvate + Shikimate 3-phosphate <=> Orthophosphate + 5-O-(1-Carboxyvinyl)-3-phosphoshikimate (R03460, EC 2.5.1.19). Catalysed by 3-phosphoshikimate 1-carboxyvinyltransferase: aroA (SMDB11_0990).
(7) 5-O-(1-Carboxyvinyl)-3-phosphoshikimate => Chorismate. 5-O-(1-Carboxyvinyl)-3-phosphoshikimate <=> Chorismate + Orthophosphate (R01714, EC 4.2.3.5). Catalysed by chorismate synthase: aroC (SMDB11_2767).

Tryptophan biosynthesis, chorismate => tryptophan (module M00023, complete in this genome):
(1) Chorismate => Anthranilate. Chorismate + Ammonia <=> Anthranilate + Pyruvate + H2O (R00985, EC 4.1.3.27). Catalysed by anthranilate synthase component I: trpE (SMDB11_1933); anthranilate synthase component II: trpG (SMDB11_1934). Alternatively: Chorismate + L-Glutamine <=> Anthranilate + Pyruvate + L-Glutamate (R00986, EC 4.1.3.27). Catalysed by anthranilate synthase component I: trpE; anthranilate synthase component II: trpG.
(2) Anthranilate => N-(5-Phospho-D-ribosyl)anthranilate. N-(5-Phospho-D-ribosyl)anthranilate + Diphosphate <=> Anthranilate + 5-Phospho-alpha-D-ribose 1-diphosphate (R01073, EC 2.4.2.18). Catalysed by anthranilate phosphoribosyltransferase: trpD (SMDB11_1935).
(3) N-(5-Phospho-D-ribosyl)anthranilate <=> 1-(2-Carboxyphenylamino)-1-deoxy-D-ribulose 5-phosphate (R03509, EC 5.3.1.24). Catalysed by indole-3-glycerol phosphate synthase / phosphoribosylanthranilate isomerase: trpC (SMDB11_1936).
(4) 1-(2-Carboxyphenylamino)-1-deoxy-D-ribulose 5-phosphate => Indoleglycerol phosphate. 1-(2-Carboxyphenylamino)-1-deoxy-D-ribulose 5-phosphate <=> Indoleglycerol phosphate + CO2 + H2O (R03508, EC 4.1.1.48). Catalysed by indole-3-glycerol phosphate synthase / phosphoribosylanthranilate isomerase: trpC.
(5) Indoleglycerol phosphate => L-Tryptophan. L-Serine + Indoleglycerol phosphate <=> L-Tryptophan + D-Glyceraldehyde 3-phosphate + H2O (R02722, EC 4.2.1.20). Catalysed by tryptophan synthase alpha chain: trpA (SMDB11_1938); tryptophan synthase beta chain: trpB (SMDB11_1937).

Glycolysis, core module involving three-carbon compounds (module M00002, complete in this genome):
(1) Glycerone phosphate <=> D-Glyceraldehyde 3-phosphate. D-Glyceraldehyde 3-phosphate <=> Glycerone phosphate (R01015, EC 5.3.1.1). Catalysed by triosephosphate isomerase (TIM): tpiA (SMDB11_4029).
(2) D-Glyceraldehyde 3-phosphate <=> 3-Phospho-D-glyceroyl phosphate. D-Glyceraldehyde 3-phosphate + Orthophosphate + NAD+ <=> 3-Phospho-D-glyceroyl phosphate + NADH + H+ (R01061, EC 1.2.1.12). Catalysed by glyceraldehyde 3-phosphate dehydrogenase (phosphorylating): gapA (SMDB11_1997), SMDB11_2386.
(3) 3-Phospho-D-glyceroyl phosphate <=> 3-Phospho-D-glycerate. ATP + 3-Phospho-D-glycerate <=> ADP + 3-Phospho-D-glyceroyl phosphate (R01512, EC 2.7.2.3). Catalysed by phosphoglycerate kinase: pgk (SMDB11_3346).
(4) 3-Phospho-D-glycerate <=> 2-Phospho-D-glycerate. 2-Phospho-D-glycerate <=> 3-Phospho-D-glycerate (R01518, EC 5.4.2.11, 5.4.2.12). Catalysed by 2,3-bisphosphoglycerate-dependent phosphoglycerate mutase: gpmA (SMDB11_0535); 2,3-bisphosphoglycerate-independent phosphoglycerate mutase: SMDB11_4044; 2,3-bisphosphoglycerate-dependent phosphoglycerate mutase: gpmB (SMDB11_4758).
(5) 2-Phospho-D-glycerate <=> Phosphoenolpyruvate. 2-Phospho-D-glycerate <=> Phosphoenolpyruvate + H2O (R00658, EC 4.2.1.11). Catalysed by enolase 1/2/3: eno (SMDB11_0112), SMDB11_1686.
(6) Phosphoenolpyruvate => Pyruvate. ATP + Pyruvate <=> ADP + Phosphoenolpyruvate (R00200, EC 2.7.1.40). Catalysed by pyruvate kinase: pykF (SMDB11_1461), pykA (SMDB11_2038).

Ornithine biosynthesis, glutamate => ornithine (module M00028, complete in this genome):
(1) L-Glutamate => N-Acetyl-L-glutamate. Acetyl-CoA + L-Glutamate <=> CoA + N-Acetyl-L-glutamate (R00259, EC 2.3.1.1). Catalysed by amino-acid N-acetyltransferase: argA (SMDB11_3205).
(2) N-Acetyl-L-glutamate => N-Acetyl-L-glutamate 5-phosphate. ATP + N-Acetyl-L-glutamate <=> ADP + N-Acetyl-L-glutamate 5-phosphate (R02649, EC 2.7.2.8). Catalysed by acetylglutamate kinase: argB (SMDB11_4004).
(3) N-Acetyl-L-glutamate 5-phosphate => N-Acetyl-L-glutamate 5-semialdehyde. N-Acetyl-L-glutamate 5-semialdehyde + Orthophosphate + NADP+ <=> N-Acetyl-L-glutamate 5-phosphate + NADPH + H+ (R03443, EC 1.2.1.38). Catalysed by N-acetyl-gamma-glutamyl-phosphate reductase: argC (SMDB11_4005).
(4) N-Acetyl-L-glutamate 5-semialdehyde => N-Acetylornithine. N-Acetylornithine + 2-Oxoglutarate <=> N-Acetyl-L-glutamate 5-semialdehyde + L-Glutamate (R02283, EC 2.6.1.11). Catalysed by acetylornithine/N-succinyldiaminopimelate aminotransferase: argD.
(5) N-Acetylornithine => L-Ornithine. N-Acetylornithine + H2O <=> Acetate + L-Ornithine (R00669, EC 3.5.1.16). Catalysed by acetylornithine deacetylase: argE (SMDB11_4006).

Pentose phosphate pathway, non-oxidative phase, fructose-6P => ribose-5P (module M00007, complete in this genome):
(1) D-Fructose 6-phosphate + D-Glyceraldehyde 3-phosphate <=> D-Erythrose 4-phosphate + D-Xylulose 5-phosphate (R01067, EC 2.2.1.1). Catalysed by transketolase: SMDB11_1914, SMDB11_1915, SMDB11_2712, SMDB11_2713, tktB (SMDB11_2886), tktA (SMDB11_3361).
(2) D-Erythrose 4-phosphate + D-Fructose 6-phosphate <=> Sedoheptulose 7-phosphate + D-Glyceraldehyde 3-phosphate. Sedoheptulose 7-phosphate + D-Glyceraldehyde 3-phosphate <=> D-Erythrose 4-phosphate + D-Fructose 6-phosphate (R08575, EC 2.2.1.2). Catalysed by transaldolase: talB (SMDB11_0006), talA (SMDB11_2885).
(3) Sedoheptulose 7-phosphate + D-Glyceraldehyde 3-phosphate <=> D-Ribose 5-phosphate + D-Xylulose 5-phosphate (R01641, EC 2.2.1.1). Catalysed by transketolase: SMDB11_1914, SMDB11_1915, SMDB11_2712, SMDB11_2713, tktB, tktA.
(4) D-Xylulose 5-phosphate <=> D-Ribulose 5-phosphate. D-Ribulose 5-phosphate <=> D-Xylulose 5-phosphate (R01529, EC 5.1.3.1). Catalysed by ribulose-phosphate 3-epimerase: rpe (SMDB11_3847).
(5) D-Ribulose 5-phosphate <=> D-Ribose 5-phosphate. D-Ribose 5-phosphate <=> D-Ribulose 5-phosphate (R01056, EC 5.3.1.6). Catalysed by ribose 5-phosphate isomerase A: rpiA (SMDB11_3322); ribose 5-phosphate isomerase B: rpiB (SMDB11_2884).

Serine biosynthesis, glycerate-3P => serine (module M00020, complete in this genome):
(1) 3-Phospho-D-glycerate <=> 3-Phosphonooxypyruvate. 3-Phospho-D-glycerate + NAD+ <=> 3-Phosphonooxypyruvate + NADH + H+ (R01513, EC 1.1.1.95). Catalysed by D-3-phosphoglycerate dehydrogenase / 2-oxoglutarate reductase: serA (SMDB11_3320).
(2) 3-Phosphonooxypyruvate <=> O-Phospho-L-serine. O-Phospho-L-serine + 2-Oxoglutarate <=> 3-Phosphonooxypyruvate + L-Glutamate (R04173, EC 2.6.1.52). Catalysed by phosphoserine aminotransferase: serC (SMDB11_0989).
(3) O-Phospho-L-serine => L-Serine. O-Phospho-L-serine + H2O <=> L-Serine + Orthophosphate (R00582, EC 3.1.3.3). Catalysed by phosphoserine phosphatase: serB (SMDB11_4745).

Phenylalanine biosynthesis, chorismate => phenylpyruvate => phenylalanine (module M00024, complete in this genome):
(1) Chorismate <=> Prephenate (R01715, EC 5.4.99.5). Catalysed by chorismate mutase: SMDB11_1350, aroQ (SMDB11_4572); chorismate mutase / prephenate dehydratase: pheA (SMDB11_0181); chorismate mutase / prephenate dehydrogenase: tyrA (SMDB11_0180).
(2) Prephenate => Phenylpyruvate. Prephenate <=> Phenylpyruvate + H2O + CO2 (R01373, EC 4.2.1.51, 4.2.1.91). Catalysed by cyclohexadienyl dehydratase: pheC (SMDB11_3702); chorismate mutase / prephenate dehydratase: pheA.
(3) Phenylpyruvate => L-Phenylalanine. L-Phenylalanine + 2-Oxoglutarate <=> Phenylpyruvate + L-Glutamate (R00694, EC 2.6.1.1, 2.6.1.57, 2.6.1.9). Catalysed by aspartate aminotransferase: aspC (SMDB11_1013); histidinol-phosphate aminotransferase: hisC; aromatic-amino-acid transaminase: SMDB11_2360, tyrB (SMDB11_3699).

Tyrosine biosynthesis, chorismate => HPP => tyrosine (module M00025, complete in this genome):
(1) Chorismate => Prephenate. Reaction R01715 (SMDB11_1350, aroQ, pheA, tyrA), as in step 1 of module M00024.
(2) Prephenate => 3-(4-Hydroxyphenyl)pyruvate. Prephenate + NAD+ <=> 3-(4-Hydroxyphenyl)pyruvate + CO2 + NADH + H+ (R01728, EC 1.3.1.12). Catalysed by chorismate mutase / prephenate dehydrogenase: tyrA.
(3) 3-(4-Hydroxyphenyl)pyruvate => L-Tyrosine. L-Tyrosine + 2-Oxoglutarate <=> 3-(4-Hydroxyphenyl)pyruvate + L-Glutamate (R00734, EC 2.6.1.1, 2.6.1.57, 2.6.1.9). Catalysed by aspartate aminotransferase: aspC; histidinol-phosphate aminotransferase: hisC; aromatic-amino-acid transaminase: SMDB11_2360, tyrB.

Citrate cycle, first carbon oxidation, oxaloacetate => 2-oxoglutarate (module M00010, complete in this genome):
(1) Oxaloacetate + Acetyl-CoA => Citrate. Citrate + CoA <=> Acetyl-CoA + H2O + Oxaloacetate (R00351, EC 2.3.3.1, 2.3.3.5). Catalysed by citrate synthase: gltA (SMDB11_0505); 2-methylcitrate synthase: prpC (SMDB11_0735).
(2) Citrate => Isocitrate. Citrate <=> cis-Aconitate + H2O (R01325, EC 4.2.1.3). Catalysed by aconitate hydratase: acnA (SMDB11_1919); aconitate hydratase 2 / 2-methylisocitrate dehydratase: acnB (SMDB11_3416). Then: Isocitrate <=> cis-Aconitate + H2O (R01900, EC 4.2.1.3). Catalysed by aconitate hydratase: acnA; aconitate hydratase 2 / 2-methylisocitrate dehydratase: acnB. Alternatively: Citrate <=> Isocitrate (R01324, EC 4.2.1.3). Catalysed by aconitate hydratase: acnA; aconitate hydratase 2 / 2-methylisocitrate dehydratase: acnB.
(3) Isocitrate => 2-Oxoglutarate. Isocitrate + NADP+ <=> Oxalosuccinate + NADPH + H+ (R01899, EC 1.1.1.42). Catalysed by isocitrate dehydrogenase: icdA (SMDB11_1310). Then: Oxalosuccinate <=> 2-Oxoglutarate + CO2 (R00268, EC 1.1.1.42). Catalysed by isocitrate dehydrogenase: icdA. Alternatively: Isocitrate + NADP+ <=> 2-Oxoglutarate + CO2 + NADPH + H+ (R00267, EC 1.1.1.42). Catalysed by isocitrate dehydrogenase: icdA.

Proline biosynthesis, glutamate => proline (module M00015, complete in this genome):
(1) L-Glutamate => L-Glutamyl 5-phosphate. ATP + L-Glutamate <=> ADP + L-Glutamyl 5-phosphate (R00239, EC 2.7.2.11). Catalysed by glutamate 5-kinase: proB (SMDB11_0224).
(2) L-Glutamyl 5-phosphate => L-Glutamate 5-semialdehyde. L-Glutamate 5-semialdehyde + Orthophosphate + NADP+ <=> L-Glutamyl 5-phosphate + NADPH + H+ (R03313, EC 1.2.1.41). Catalysed by glutamate-5-semialdehyde dehydrogenase: proA (SMDB11_0225).
(3) L-Glutamate 5-semialdehyde => (S)-1-Pyrroline-5-carboxylate. L-Glutamate 5-semialdehyde <=> (S)-1-Pyrroline-5-carboxylate + H2O (R03314). Non-enzymatic.
(4) (S)-1-Pyrroline-5-carboxylate => L-Proline. L-Proline + NADP+ <=> (S)-1-Pyrroline-5-carboxylate + NADPH + H+ (R01251, EC 1.5.1.2). Catalysed by pyrroline-5-carboxylate reductase: proC (SMDB11_3438).

Arginine biosynthesis, ornithine => arginine (module M00844, complete in this genome):
(1) Carbamoyl phosphate + L-Ornithine => L-Citrulline. Carbamoyl phosphate + L-Ornithine <=> Orthophosphate + L-Citrulline (R01398, EC 2.1.3.3). Catalysed by ornithine carbamoyltransferase: argI (SMDB11_4608).
(2) L-Citrulline + L-Aspartate => N-(L-Arginino)succinate. ATP + L-Citrulline + L-Aspartate <=> AMP + Diphosphate + N-(L-Arginino)succinate (R01954, EC 6.3.4.5). Catalysed by argininosuccinate synthase: argG (SMDB11_4003).
(3) N-(L-Arginino)succinate => L-Arginine + Fumarate. N-(L-Arginino)succinate <=> Fumarate + L-Arginine (R01086, EC 4.3.2.1). Catalysed by argininosuccinate lyase: argH (SMDB11_4002).

Cysteine biosynthesis, serine => cysteine (module M00021, complete in this genome):
(1) L-Serine => O-Acetyl-L-serine. L-Serine + Acetyl-CoA <=> O-Acetyl-L-serine + CoA (R00586, EC 2.3.1.30). Catalysed by serine O-acetyltransferase: SMDB11_1276, cysE (SMDB11_4039).
(2) O-Acetyl-L-serine + Hydrogen sulfide => L-Cysteine. O-Acetyl-L-serine + Hydrogen sulfide <=> L-Cysteine + Acetate (R00897, EC 2.5.1.47). Catalysed by cysteine synthase: SMDB11_0352, cysK (SMDB11_2843).

Cysteine biosynthesis, homocysteine + serine => cysteine (module M00338, complete in this genome):
(1) L-Serine + L-Homocysteine => L-Cystathionine. L-Serine + L-Homocysteine <=> L-Cystathionine + H2O (R01290, EC 4.2.1.22). Catalysed by cystathionine beta-synthase: SMDB11_0903.
(2) L-Cystathionine => L-Cysteine. L-Cystathionine + H2O <=> L-Cysteine + Ammonia + 2-Oxobutanoate (R01001, EC 4.4.1.1). Catalysed by cystathionine gamma-lyase: SMDB11_0902.

Cysteine biosynthesis, methionine => cysteine (module M00609, partly present):
(1) L-Methionine => S-Adenosyl-L-methionine. Orthophosphate + Diphosphate + S-Adenosyl-L-methionine <=> ATP + L-Methionine + H2O (R00177, EC 2.5.1.6). Catalysed by S-adenosylmethionine synthetase: metK (SMDB11_3387).
(2) S-Adenosyl-L-methionine => S-Adenosyl-L-homocysteine. Reaction R10404. No gene is listed for this step.
(3) S-Adenosyl-L-homocysteine => S-Ribosyl-L-homocysteine. S-Adenosyl-L-homocysteine + H2O <=> S-Ribosyl-L-homocysteine + Adenine (R00194, EC 3.2.2.9). Catalysed by adenosylhomocysteine nucleosidase: mtn (SMDB11_0103).
(4) S-Ribosyl-L-homocysteine => L-Homocysteine. S-Ribosyl-L-homocysteine <=> (S)-4,5-Dihydroxypentane-2,3-dione + L-Homocysteine (R01291, EC 4.4.1.21). Catalysed by S-ribosylhomocysteine lyase: luxS (SMDB11_0167).
(5) L-Homocysteine => L-Cystathionine. Reaction R10305. No gene is listed for this step.
(6) L-Cystathionine => L-Cysteine. Reaction R01001 (SMDB11_0902), as in step 2 of module M00338.

Isoleucine biosynthesis, pyruvate => 2-oxobutanoate (module M00535, partly present):
(1) Pyruvate => (R)-2-Methylmalate. Reaction R07399. No gene is listed for this step.
(2) (R)-2-Methylmalate => 2-Methylmaleate. (R)-2-Methylmalate <=> 2-Methylmaleate + H2O (R03896, EC 4.2.1.35). Catalysed by 3-isopropylmalate/(R)-2-methylmalate dehydratase large subunit: leuC (SMDB11_0056); 3-isopropylmalate/(R)-2-methylmalate dehydratase small subunit: leuD (SMDB11_0055).
(3) 2-Methylmaleate => D-erythro-3-Methylmalate. 2-Methylmaleate + H2O <=> D-erythro-3-Methylmalate (R03898, EC 4.2.1.35). Catalysed by 3-isopropylmalate/(R)-2-methylmalate dehydratase large subunit: leuC; 3-isopropylmalate/(R)-2-methylmalate dehydratase small subunit: leuD.
(4) D-erythro-3-Methylmalate => 2-Oxobutanoate. 2-Oxobutanoate + CO2 + NADH + H+ <=> D-erythro-3-Methylmalate + NAD+ (R00994, EC 1.1.1.85). Catalysed by 3-isopropylmalate dehydrogenase: leuB (SMDB11_0057).

Formaldehyde assimilation, ribulose monophosphate pathway (module M00345, partly present):
(1) D-Ribulose 5-phosphate + Formaldehyde <=> D-arabino-Hex-3-ulose 6-phosphate. Reaction R05338. No gene is listed for this step.
(2) D-arabino-Hex-3-ulose 6-phosphate <=> D-Fructose 6-phosphate. Reaction R05339. No gene is listed for this step.
(3) D-Fructose 6-phosphate <=> D-Fructose 1,6-bisphosphate. ATP + D-Fructose 6-phosphate <=> ADP + D-Fructose 1,6-bisphosphate (R00756, EC 2.7.1.11). Catalysed by 6-phosphofructokinase 1: pfkA (SMDB11_4031).
(4) D-Fructose 1,6-bisphosphate <=> D-Glyceraldehyde 3-phosphate. D-Fructose 1,6-bisphosphate <=> Glycerone phosphate + D-Glyceraldehyde 3-phosphate (R01068, EC 4.1.2.13). Catalysed by fructose-bisphosphate aldolase, class II: fbaA (SMDB11_3345); fructose-bisphosphate aldolase, class I: fbaB (SMDB11_2962).

Further reactions:
  N-Acetyl-L-citrulline => L-Citrulline. N-Acetyl-L-citrulline + H2O <=> Acetate + L-Citrulline (R09107, EC 3.5.1.16). Catalysed by acetylornithine deacetylase: argE.
  L-Threonine => 2-Oxobutanoate. L-Threonine <=> 2-Oxobutanoate + Ammonia (R00996, EC 4.3.1.19). Catalysed by threonine dehydratase: ilvA (SMDB11_3981), SMDB11_4157.
  O-Phospho-L-homoserine => L-Threonine. O-Phospho-L-homoserine + H2O <=> L-Threonine + Orthophosphate (R01466, EC 4.2.3.1). Catalysed by threonine synthase: thrC (SMDB11_0003).
  Prephenate => L-Arogenate. Oxaloacetate + L-Arogenate <=> L-Aspartate + Prephenate (R01731, EC 2.6.1.57). Catalysed by aromatic-amino-acid transaminase: SMDB11_2360, tyrB.
  L-Arogenate => L-Phenylalanine. L-Arogenate <=> L-Phenylalanine + H2O + CO2 (R00691, EC 4.2.1.51, 4.2.1.91). Catalysed by cyclohexadienyl dehydratase: pheC; chorismate mutase / prephenate dehydratase: pheA.
  D-Ribose 5-phosphate => 5-Phospho-alpha-D-ribose 1-diphosphate. ATP + D-Ribose 5-phosphate <=> AMP + 5-Phospho-alpha-D-ribose 1-diphosphate (R01049, EC 2.7.6.1). Catalysed by ribose-phosphate pyrophosphokinase: prsA (SMDB11_1262).
  L-Aspartate 4-semialdehyde => L-2,4-Diaminobutanoate. L-Glutamate + L-Aspartate 4-semialdehyde <=> 2-Oxoglutarate + L-2,4-Diaminobutanoate (R06977, EC 2.6.1.76). Catalysed by diaminobutyrate-2-oxoglutarate transaminase: dat (SMDB11_1683).
  3-Methyl-2-oxobutanoic acid => alpha-Isopropylmalate. alpha-Isopropylmalate + CoA <=> Acetyl-CoA + 3-Methyl-2-oxobutanoic acid + H2O (R01213, EC 2.3.3.13). Catalysed by 2-isopropylmalate synthase: leuA (SMDB11_0058), SMDB11_1133.
  alpha-Isopropylmalate => (2R,3S)-3-Isopropylmalate. (2R,3S)-3-Isopropylmalate <=> alpha-Isopropylmalate (R10170, EC 4.2.1.33). Catalysed by 3-isopropylmalate/(R)-2-methylmalate dehydratase large subunit: leuC; 3-isopropylmalate/(R)-2-methylmalate dehydratase small subunit: leuD.
  (2R,3S)-3-Isopropylmalate => 4-Methyl-2-oxopentanoate. (2R,3S)-3-Isopropylmalate + NAD+ <=> 4-Methyl-2-oxopentanoate + CO2 + NADH + H+ (R10052, EC 1.1.1.85). Catalysed by 3-isopropylmalate dehydrogenase: leuB.
  L-Aspartate <=> Oxaloacetate. L-Aspartate + 2-Oxoglutarate <=> Oxaloacetate + L-Glutamate (R00355, EC 2.6.1.1). Catalysed by aspartate aminotransferase: aspC.
  L-Aspartate => L-Asparagine. ATP + L-Aspartate + Ammonia <=> AMP + Diphosphate + L-Asparagine (R00483, EC 6.3.1.1). Catalysed by aspartate--ammonia ligase: asnA (SMDB11_4117).
  L-Aspartate => L-Asparagine. ATP + L-Aspartate + L-Glutamine + H2O <=> AMP + Diphosphate + L-Asparagine + L-Glutamate (R00578, EC 6.3.5.4). Catalysed by asparagine synthase (glutamine-hydrolysing): asnB (SMDB11_0467).
  L-Glutamate => L-Glutamine. ATP + L-Glutamate + Ammonia <=> ADP + Orthophosphate + L-Glutamine (R00253, EC 6.3.1.2). Catalysed by glutamine synthetase: glnA (SMDB11_4092).
  L-Glutamine => L-Glutamate. 2 L-Glutamate + NADP+ <=> L-Glutamine + 2-Oxoglutarate + NADPH + H+ (R00114, EC 1.4.1.13). Catalysed by glutamate synthase (NADPH) large chain: gltB (SMDB11_3579); glutamate synthase (NADPH) small chain: gltD (SMDB11_3580).
  L-Threonine <=> Glycine. L-Threonine <=> Glycine + Acetaldehyde (R00751, EC 4.1.2.48). Catalysed by threonine aldolase: ltaE (SMDB11_0957).
  Glycine <=> L-Serine. 5,10-Methylenetetrahydrofolate + Glycine + H2O <=> Tetrahydrofolate + L-Serine (R00945, EC 2.1.2.1). Catalysed by glycine hydroxymethyltransferase: glyA (SMDB11_3026).
  L-Serine => Pyruvate. L-Serine <=> Pyruvate + Ammonia (R00220, EC 4.3.1.17, 4.3.1.19). Catalysed by L-serine dehydratase: sdaB (SMDB11_0918), sdaA (SMDB11_2084); threonine dehydratase: ilvA, SMDB11_4157.
  2-Oxoglutarate <=> L-Glutamate. L-Alanine + 2-Oxoglutarate <=> Pyruvate + L-Glutamate (R00258, EC 2.6.1.2). Catalysed by alanine-synthesizing transaminase: SMDB11_2702.
  (S)-1-Pyrroline-5-carboxylate => L-Proline. L-Proline + NAD+ <=> (S)-1-Pyrroline-5-carboxylate + NADH + H+ (R01248, EC 1.5.1.2). Catalysed by pyrroline-5-carboxylate reductase: proC.
  O-Phospho-L-serine => L-Cysteine. O-Phospho-L-serine + Hydrogen sulfide <=> L-Cysteine + Orthophosphate (R07274, EC 2.5.1.47). Catalysed by cysteine synthase: SMDB11_0352, cysK.
  O-Acetyl-L-serine => S-Sulfo-L-cysteine. O-Acetyl-L-serine + Thiosulfate <=> S-Sulfo-L-cysteine + Acetate (R03132, EC 2.5.1.144). Catalysed by S-sulfo-L-cysteine synthase (O-acetyl-L-serine-dependent): cysM (SMDB11_2849).
  L-Histidinol => L-Histidine. L-Histidinol + 2 NAD+ + H2O <=> L-Histidine + 2 NADH + 2 H+ (R01158, EC 1.1.1.23). Catalysed by histidinol dehydrogenase: hisD.
  L-Leucine <=> 4-Methyl-2-oxopentanoate. L-Leucine + 2-Oxoglutarate <=> 4-Methyl-2-oxopentanoate + L-Glutamate (R01090, EC 2.6.1.42). Catalysed by branched-chain amino acid aminotransferase: ilvE.

Modules complete in this genome:
  Valine/isoleucine biosynthesis, pyruvate => valine / 2-oxobutanoate => isoleucine (M00019)
  Serine biosynthesis, glycerate-3P => serine (M00020)
  Cysteine biosynthesis, serine => cysteine (M00021)
  Shikimate pathway, phosphoenolpyruvate + erythrose-4P => chorismate (M00022)
  Tryptophan biosynthesis, chorismate => tryptophan (M00023)
  Phenylalanine biosynthesis, chorismate => phenylpyruvate => phenylalanine (M00024)
  Tyrosine biosynthesis, chorismate => HPP => tyrosine (M00025)
  Histidine biosynthesis, PRPP => histidine (M00026)
  Ornithine biosynthesis, glutamate => ornithine (M00028)
  Cysteine biosynthesis, homocysteine + serine => cysteine (M00338)
  Citrate cycle, first carbon oxidation, oxaloacetate => 2-oxoglutarate (M00010)
  Glycolysis, core module involving three-carbon compounds (M00002)
  PRPP biosynthesis, ribose-5P => PRPP (M00005)
  Pentose phosphate pathway, non-oxidative phase, fructose-6P => ribose-5P (M00007)
  Proline biosynthesis, glutamate => proline (M00015)
  Lysine biosynthesis, succinyl-DAP pathway, aspartate => lysine (M00016)
  Methionine biosynthesis, aspartate => homoserine => methionine (M00017)
  Threonine biosynthesis, aspartate => homoserine => threonine (M00018)
  Isoleucine biosynthesis, threonine => 2-oxobutanoate => isoleucine (M00570)
  Leucine biosynthesis, 2-oxoisovalerate => 2-oxoisocaproate (M00432)
  Arginine biosynthesis, ornithine => arginine (M00844)
